Mycoplasmatales_NWS_MAG_00008_testmultiplegenomes (TheMEMOLab/SalmonMicrobialGenomeAtlas_SMGA): Peptide metabolism
Organism: an organism or community that the file does not name
18 reactions and 2 genes.

- L-alanyl-L-aspartate + H2O ⇌ L-alanine + L-aspartate in the cytosol. Hydrolysis of L-alanyl-L-aspartate, encoded by Mycoplasmatales_NWS_MAG_00008__testmultiplegenomes.RAST.CDS.755 or Mycoplasmatales_NWS_MAG_00008__testmultiplegenomes.RAST.CDS.1345.
- L-alanyl-L-glutamine + H2O ⇌ L-alanine + L-glutamine in the cytosol. Hydrolysis of L-alanyl-L-glutamine, encoded by Mycoplasmatales_NWS_MAG_00008__testmultiplegenomes.RAST.CDS.755 or Mycoplasmatales_NWS_MAG_00008__testmultiplegenomes.RAST.CDS.1345.
- L-alanyl-L-glutamate + H2O ⇌ L-alanine + L-glutamate in the cytosol. Hydrolysis of L-alanyl-L-glutamate, encoded by Mycoplasmatales_NWS_MAG_00008__testmultiplegenomes.RAST.CDS.755 or Mycoplasmatales_NWS_MAG_00008__testmultiplegenomes.RAST.CDS.1345.
- L-alanylglycine + H2O ⇌ L-alanine + Glycine in the cytosol. Hydrolysis of L-alanylglycine, encoded by Mycoplasmatales_NWS_MAG_00008__testmultiplegenomes.RAST.CDS.755 or Mycoplasmatales_NWS_MAG_00008__testmultiplegenomes.RAST.CDS.1345.
- L-alanyl-L-histidine + H2O ⇌ L-alanine + L-histidine in the cytosol. Hydrolysis of L-alanyl-L-histidine, encoded by Mycoplasmatales_NWS_MAG_00008__testmultiplegenomes.RAST.CDS.755 or Mycoplasmatales_NWS_MAG_00008__testmultiplegenomes.RAST.CDS.1345.
- L-alanyl-L-leucine + H2O ⇌ L-alanine + L-leucine in the cytosol. Hydrolysis of L-alanyl-L-leucine, encoded by Mycoplasmatales_NWS_MAG_00008__testmultiplegenomes.RAST.CDS.755 or Mycoplasmatales_NWS_MAG_00008__testmultiplegenomes.RAST.CDS.1345.
- L-alanyl-L-threonine + H2O ⇌ L-alanine + L-threonine in the cytosol. Hydrolysis of L-alanyl-L-threonine, encoded by Mycoplasmatales_NWS_MAG_00008__testmultiplegenomes.RAST.CDS.755 or Mycoplasmatales_NWS_MAG_00008__testmultiplegenomes.RAST.CDS.1345.
- H2O + L-methionyl-L-alanine ⇌ L-alanine + L-methionine in the cytosol. Hydrolysis of L-methionyl-L-alanine, encoded by Mycoplasmatales_NWS_MAG_00008__testmultiplegenomes.RAST.CDS.755 or Mycoplasmatales_NWS_MAG_00008__testmultiplegenomes.RAST.CDS.1345.
- Glycyl-L-methionine + H2O ⇌ Glycine + L-methionine in the cytosol. Hydrolysis of Glycyl-L-methionine, encoded by Mycoplasmatales_NWS_MAG_00008__testmultiplegenomes.RAST.CDS.755 or Mycoplasmatales_NWS_MAG_00008__testmultiplegenomes.RAST.CDS.1345.
- Glycyl-L-asparagine + H2O ⇌ L-asparagine + Glycine in the cytosol. Hydrolysis of Glycyl-L-asparagine, encoded by Mycoplasmatales_NWS_MAG_00008__testmultiplegenomes.RAST.CDS.755 or Mycoplasmatales_NWS_MAG_00008__testmultiplegenomes.RAST.CDS.1345.
- Glycyl-L-aspartate + H2O ⇌ L-aspartate + Glycine in the cytosol. Hydrolysis of Glycyl-L-aspartate, encoded by Mycoplasmatales_NWS_MAG_00008__testmultiplegenomes.RAST.CDS.755 or Mycoplasmatales_NWS_MAG_00008__testmultiplegenomes.RAST.CDS.1345.
- Glycyl-L-glutamine + H2O ⇌ L-glutamine + Glycine in the cytosol. Hydrolysis of Glycyl-L-glutamine, encoded by Mycoplasmatales_NWS_MAG_00008__testmultiplegenomes.RAST.CDS.755 or Mycoplasmatales_NWS_MAG_00008__testmultiplegenomes.RAST.CDS.1345.
- Glycyl-L-glutamate + H2O ⇌ L-glutamate + Glycine in the cytosol. Hydrolysis of Glycyl-L-glutamate, encoded by Mycoplasmatales_NWS_MAG_00008__testmultiplegenomes.RAST.CDS.755 or Mycoplasmatales_NWS_MAG_00008__testmultiplegenomes.RAST.CDS.1345.
- Glycylleucine + H2O ⇌ Glycine + L-leucine in the cytosol. Hydrolysis of Glycylleucine (EC 3.4.11.2), encoded by Mycoplasmatales_NWS_MAG_00008__testmultiplegenomes.RAST.CDS.755 or Mycoplasmatales_NWS_MAG_00008__testmultiplegenomes.RAST.CDS.1345.
- Glycylphenylalanine + H2O ⇌ Glycine + L-phenylalanine in the cytosol. Hydrolysis of Glycylphenylalanine (EC 3.4.11.2, 3.4.13), encoded by Mycoplasmatales_NWS_MAG_00008__testmultiplegenomes.RAST.CDS.755 or Mycoplasmatales_NWS_MAG_00008__testmultiplegenomes.RAST.CDS.1345.
- Glycylproline + H2O ⇌ Glycine + L-proline in the cytosol. Hydrolysis of Prolylglycine (EC 3.4.13.18), encoded by Mycoplasmatales_NWS_MAG_00008__testmultiplegenomes.RAST.CDS.755 or Mycoplasmatales_NWS_MAG_00008__testmultiplegenomes.RAST.CDS.1345.
- Glycyl-L-tyrosine + H2O ⇌ Glycine + L-tyrosine in the cytosol. Hydrolysis of Glycyl-L-tyrosine, encoded by Mycoplasmatales_NWS_MAG_00008__testmultiplegenomes.RAST.CDS.755 or Mycoplasmatales_NWS_MAG_00008__testmultiplegenomes.RAST.CDS.1345.
- Gly-Cys + H2O → L-cysteine + Glycine in the cytosol. Gly-Cys aminopeptidase, encoded by Mycoplasmatales_NWS_MAG_00008__testmultiplegenomes.RAST.CDS.755 or Mycoplasmatales_NWS_MAG_00008__testmultiplegenomes.RAST.CDS.1345.